One subsystem of AGORA 1.03 Bacteroides cellulosilyticus DSM 14838, a genome-scale metabolic model of Bacteroides cellulosilyticus DSM 14838: 14 reactions and 16 genes.

1. D-Fructose 1-Phosphate D-Glyceraldehyde-3-Phosphate-Lyase, EC 4.1.2.13
   D-Fructose 1-phosphate ⇌ Dihydroxyacetone phosphate + D-Glyceraldehyde  (cytosol)
   Genes: 537012.5.peg.3162

2. L-fuculose 1-phosphate aldolase, EC 4.1.2.17
   L-Fuculose 1-phosphate ⇌ Dihydroxyacetone phosphate + (S)-lactaldehyde  (cytosol)
   Genes: 537012.5.peg.3621

3. Rhamnulose-1-phosphate aldolase, EC 4.1.2.19
   L-Rhamnulose 1-phosphate ⇌ Dihydroxyacetone phosphate + (S)-lactaldehyde  (cytosol)
   Genes: 537012.5.peg.1520

4. L-fucose isomerase, EC 5.3.1.3
   L-fucose ⇌ L-fuculose  (cytosol)
   Genes: 537012.5.peg.3622 and 537012.5.peg.3623

5. L-fuculokinase, EC 2.7.1.51
   ATP + L-fuculose → ADP + L-Fuculose 1-phosphate + H+  (cytosol)
   Genes: 537012.5.peg.3620

6. GDP-L-Fucose Synthase, EC 1.1.1.271
   GDP-4-dehydro-6-deoxy-alpha-D-mannose(2-) + H+ + NADPH → GDP-L-fucose(2-) + NADP+  (cytosol)
   Genes: 537012.5.peg.3714 or 537012.5.peg.660

7. Hexokinase (D-Mannose:ATP), EC 2.7.1.1, 2.7.1.7
   ATP + D-Mannose → ADP + H+ + D-Mannose 6-phosphate  (cytosol)

8. Mannose-6-Phosphate Isomerase, EC 5.3.1.8
   D-Mannose 6-phosphate ⇌ D-Fructose 6-phosphate  (cytosol)
   Genes: 537012.5.peg.4503

9. Phosphomannomutase, EC 5.4.2.8
   D-Mannose 1-phosphate ⇌ D-Mannose 6-phosphate  (cytosol)
   Genes: 537012.5.peg.990

10. Mannose-1-Phosphate Guanylyltransferase (GDP), EC 2.7.7.22
   GDP + H+ + D-Mannose 1-phosphate → GDP-alpha-D-mannose(2-) + phosphate  (cytosol)
   Genes: 537012.5.peg.2282

11. L-rhamnose isomerase, EC 5.3.1.14
   L-Rhamnose ⇌ L-Rhamnulose  (cytosol)
   Genes: 537012.5.peg.1522

12. rhamnulokinase, EC 2.7.1.5
   ATP + L-Rhamnulose → ADP + H+ + L-Rhamnulose 1-phosphate  (cytosol)
   Genes: 537012.5.peg.1523

13. xylose isomerase, EC 5.3.1.5
   D-glucose ⇌ D-Fructose  (cytosol)
   Genes: 537012.5.peg.4243

14. Hexokinase (D-Fructose:ATP), EC 2.7.1.1, 2.7.1.4
   ATP + D-Fructose → ADP + D-Fructose 6-phosphate + H+  (cytosol)
   Genes: 537012.5.peg.1420 or 537012.5.peg.4785

Subsystem: Fructose and mannose metabolism